Pathway: Biosynthesis of nucleotide sugars - Candidatus Odinarchaeum yellowstonii
KEGG pathway oyw01250
Organism: Candidatus Odinarchaeum yellowstonii (Prokaryotes > Archaea > Odinarchaeota > Odinarchaeum)
Derived from the reference map by orthology, which does not show that the pathway is active here.
Only part of this genome's gene assignments is listed here.
Class: Pathway map

Reactions:
* D-Fructose 6-phosphate => D-Glucosamine 6-phosphate. L-Glutamine + D-Fructose 6-phosphate <=> L-Glutamate + D-Glucosamine 6-phosphate (R00768, EC 2.6.1.16). Catalysed by glutamine---fructose-6-phosphate transaminase (isomerizing): glmS (OdinLCB4_001920).
* UDP-N-acetyl-alpha-D-glucosamine <=> UDP-N-acetyl-D-mannosamine (R00420, EC 5.1.3.14). Catalysed by UDP-N-acetylglucosamine 2-epimerase (non-hydrolysing): wecB (OdinLCB4_004765).

Modules complete in this genome:
* UDP-ManNAcA biosynthesis, UDP-GlcNAc => UDP-ManNAcA (M01014)
